(S)-reticuline biosynthesis I in Isoalcanivorax pacificus
Subsystem of Alcanivorax-pacificus (paromita98/RECONSTRUCTION-OF-GENOME-SCALE-METABOLIC-MODEL), a genome-scale metabolic model of Isoalcanivorax pacificus. It holds 3 reactions and 3 genes.

1. L-Tryptophan:2-oxoglutarate aminotransferase, EC 2.6.1.1, 2.6.1.57, 2.6.1.27
   2-Oxoglutarate + L-Tryptophan <=> L-Glutamate + Indolepyruvate  (cytosol)
   Genes: NZ_CP004387_1_2312459_2313628 or NZ_CP004387_1_766804_765707

2. 5-Hydroxy-L-tryptophan:2-oxoglutarate aminotransferase, EC 2.6.1.1, 2.6.1.57, 2.6.1.27
   2-Oxoglutarate + 5-Hydroxy-L-tryptophan <=> L-Glutamate + 5-Hydroxyindolepyruvate  (cytosol)
   Genes: NZ_CP004387_1_2312459_2313628 or NZ_CP004387_1_766804_765707

3. S-adenosyl-L-methionine:(S)-coclaurine-N-methyltransferase, EC 2.1.1.140
   S-Adenosyl-L-methionine + (S)-Coclaurine <=> H+ + S-Adenosyl-homocysteine + (S)-N-Methylcoclaurine  (cytosol)
   Genes: NZ_CP004387_1_2955111_2954098